VYCS01-draft (chinnyy/Gapseq_sponge_MAGs): beta-(1,4)-mannan degradation
Organism: an organism or community that the file does not name
6 reactions and 2 genes.

- D-mannose-6-phosphate <=> D-fructose-6-phosphate in the cytosol. D-mannose-6-phosphate aldose-ketose-isomerase (EC 5.3.1.8), encoded by contig_1_394421_393117. KEGG R00772; MetaNetX MNXR106679.
- CELB <=> D-Glucosyl-D-mannose in the cytosol. Cellobiose 2-epimerase (EC 5.1.3.11), encoded by contig_1_1074298_1072487.
- alpha-Cellobiose <=> D-Glucosyl-D-mannose in the cytosol. Cellobiose 2-epimerase (EC 5.1.3.11), encoded by contig_1_1074298_1072487.
- beta-Cellobiose <=> D-Glucosyl-D-mannose in the cytosol. Cellobiose 2-epimerase (EC 5.1.3.11), encoded by contig_1_1074298_1072487.
- D-mannose-6-phosphate <=> D-Mannose1-phosphate in the cytosol. D-Mannose 6-phosphate 1,6-phosphomutase (EC 5.4.2.8, 2.7.5.7), encoded by contig_1_394421_393117. KEGG R01818; MetaNetX MNXR101729.
- D-mannose-6-phosphate <=> 6-O-phosphonato-beta-D-fructofuranose in the cytosol. D-mannose-6-phosphate aldose-ketose-isomerase (EC 5.3.1.8), encoded by contig_1_394421_393117.

Genes: contig_1_394421_393117, contig_1_1074298_1072487